One subsystem of Path2Models BMID000000140534, a genome-scale metabolic model of Bacillus selenitireducens (strain ATCC 700615 / DSM 15326 / MLS10): 18 reactions and 13 genes.
The model assigns no subsystems; reactions are grouped by the KEGG pathway of their KEGG reaction, so a group may be only a fragment of its pathway. Arrows are two-way because the pipeline did not curate directions.

1. 2-polyprenylphenol,NADPH:oxygen oxidoreductase (6-hydroxylating)
   H2O + NADP(+) + 2-Polyprenyl-6-hydroxyphenol <-> H(+) + dioxygen + 2-Polyprenylphenol + NADPH  (intracellular)
   Genes: Bsel_2871
   KEGG R08768

2. 4-hydroxy-3-polyprenylbenzoate carboxy-lyase, EC 4.1.1.-
   H(+) + 4-Hydroxy-3-polyprenylbenzoate <-> CO(2) + 2-Polyprenylphenol  (intracellular)
   Genes: Bsel_0367 or Bsel_0403
   KEGG R04985

3. 3-octaprenyl-4-hydroxybenzoate carboxy-lyase, EC 4.1.1.-
   H(+) + 4-hydroxy-3-octaprenylbenzoate <-> CO(2) + 2-octaprenylphenol  (intracellular)
   Genes: Bsel_0367 or Bsel_0403 or MetaCyc_GHLG_392_MONOMER or MetaCyc_GHLG_433_MONOMER
   KEGG R04986

4. R04987, EC 1.14.13.-
   3-(all-trans-octaprenyl)benzene-1,2-diol + H2O + NADP(+) <-> H(+) + 2-octaprenylphenol + dioxygen + NADPH  (intracellular)
   Genes: Bsel_2871 or MetaCyc_GHLG_2960_MONOMER
   KEGG R04987

5. R06859, EC 2.1.1.163
   H(+) + Phylloquinone + S-adenosyl-L-homocysteine <-> S-adenosyl-L-methionine + demethylphylloquinone  (intracellular)
   Genes: Bsel_2135
   KEGG R06859

6. S-adenosyl-L-methione:demethylmenaquinone methyltransferase, EC 2.1.1.163
   H(+) + S-adenosyl-L-homocysteine + Menaquinone <-> S-adenosyl-L-methionine + 2-Demethylmenaquinone  (intracellular)
   Genes: Bsel_2135
   KEGG R04993

7. R08774, EC 2.1.1.201
   S-adenosyl-L-homocysteine + 2-Polyprenyl-3-methyl-6-methoxy-1,4-benzoquinone <-> S-adenosyl-L-methionine + 2-Polyprenyl-6-methoxy-1,4-benzoquinone  (intracellular)
   Genes: Bsel_2135
   KEGG R08774

8. methyltransferase, EC 2.1.1.163, 2.1.1.201
   H(+) + S-adenosyl-L-homocysteine + 2-Octaprenyl-3-methyl-6-methoxy-1,4-benzoquinone <-> S-adenosyl-L-methionine + 6-methoxy-2-octaprenyl-1,4-benzoquinone  (intracellular)
   Genes: Bsel_2135
   KEGG R04990

9. S-adenosyl-L-methionine:3-(all-trans-octaprenyl)benzene-1,2-diol 2-O-methyltransferase, EC 2.1.1.222, 2.1.1.64
   H(+) + 2-methoxy-6-(all-trans-octaprenyl)phenol + S-adenosyl-L-homocysteine <-> S-adenosyl-L-methionine + 3-(all-trans-octaprenyl)benzene-1,2-diol  (intracellular)
   KEGG R04988

10. NADH:menaquinone oxidoreductase, EC 1.6.5.2
   H(+) + NADH(2-) + Menaquinone <-> NAD(+) + Menaquinol  (intracellular)
   Genes: Bsel_1498
   KEGG R02964

11. NADH:phylloquinone oxidoreductase, EC 1.6.5.2
   H(+) + NADH(2-) + Phylloquinone <-> phyllohydroquinone + NAD(+)  (intracellular)
   Genes: Bsel_1498
   KEGG R03816

12. L-tyrosine:2-oxoglutarate aminotransferase, EC 2.6.1.1, 2.6.1.5, 2.6.1.57, 2.6.1.9
   2-oxoglutarate + L-tyrosine zwitterion <-> 3-(4-hydroxyphenyl)pyruvate + L-glutamate  (intracellular)
   Genes: Bsel_2096 or Bsel_2121
   KEGG R00734

13. futalosine ribohydrolase, EC 3.2.2.26
   H2O + futalosine <-> hypoxanthine + dehypoxanthine futalosinate  (intracellular)
   Genes: MetaCyc_GHLG_508_MONOMER
   KEGG R08587

14. R08588, EC 1.21.-.-
   2 H(+) + cyclic dehypoxanthinylfutalosinate <-> dehypoxanthine futalosinate  (intracellular)
   Genes: MetaCyc_GHLG_1429_MONOMER
   KEGG R08588

15. Polyisopentenylpyrolinate:4-hydroxybenzoate nonaprenyltransferase, EC 2.5.1.-, 2.5.1.39
   H(+) + diphosphate(3-) + 4-Hydroxy-3-polyprenylbenzoate <-> 4-hydroxybenzoate + all-trans-Polyprenyl diphosphate  (intracellular)
   Genes: Bsel_2134
   KEGG R05000

16. all-trans-octaprenyl-diphosphate:4-hydroxybenzoate 3-octaprenyltransferase, EC 2.5.1.-, 2.5.1.39
   4-hydroxybenzoate + all-trans-Octaprenyl diphosphate <-> diphosphate(3-) + 4-hydroxy-3-octaprenylbenzoate  (intracellular)
   Genes: Bsel_2134
   KEGG R05615

17. solanesyl-diphosphate:4-hydroxybenzoate nonaprenyltransferase, EC 2.5.1.39
   H(+) + diphosphate(3-) + nonaprenyl-4-hydroxybenzoate <-> 4-hydroxybenzoate + Solanesyl diphosphate  (intracellular)
   KEGG R07273

18. R05616, EC 2.5.1.-, 2.5.1.39
   all-trans-Hexaprenyl diphosphate + 4-hydroxybenzoate <-> diphosphate(3-) + 3-hexaprenyl-4-hydroxybenzoate  (intracellular)
   KEGG R05616

Genes: Bsel_2871, MetaCyc_GHLG_2960_MONOMER, Bsel_0367, Bsel_0403, MetaCyc_GHLG_392_MONOMER, MetaCyc_GHLG_433_MONOMER, Bsel_2134, Bsel_2135, Bsel_1498, Bsel_2096, Bsel_2121, MetaCyc_GHLG_508_MONOMER, MetaCyc_GHLG_1429_MONOMER

Subsystem: Ubiquinone and other terpenoid-quinone biosynthesis